# Mismatch repair - Asticcacaulis sp. MM231
KEGG pathway astm03430
Organism: Asticcacaulis sp. MM231 (Prokaryotes > Bacteria > Alphaproteobacteria > Asticcacaulis)
The steps and any description are KEGG's general ones. This genome's genes are matched to them by orthology.
Only part of this genome's gene assignments is listed here.
Class: Genetic Information Processing > Replication and repair

Genes
ligA (MMA231_00863): DNA ligase (NAD+) [K01972; EC 6.5.1.2]
dnaE1 (MMA231_01994): DNA polymerase III subunit alpha [K02337; EC 2.7.7.7]
dnaN (MMA231_00002): DNA polymerase III subunit beta [K02338; EC 2.7.7.7]
MMA231_01785: hypothetical protein [K02339; EC 2.7.7.7]
dinG_1 (MMA231_00169): DNA polymerase III subunit epsilon [K02342; EC 2.7.7.7]
dinG_4 (MMA231_00864): DNA polymerase III subunit epsilon [K02342; EC 2.7.7.7]
ruvB_1 (MMA231_00757): DNA polymerase III subunit gamma/tau [K02343; EC 2.7.7.7]
ssb (MMA231_01724): single-strand DNA-binding protein [K03111]
mutS (MMA231_00250): DNA mismatch repair protein MutS [K03555]
mutL (MMA231_01312): DNA mismatch repair protein MutL [K03572]
xseA (MMA231_02603): exodeoxyribonuclease VII large subunit [K03601; EC 3.1.11.6]
xseB (MMA231_02338): exodeoxyribonuclease VII small subunit [K03602; EC 3.1.11.6]
uvrD (MMA231_03002): ATP-dependent DNA helicase UvrD/PcrA/SRS2 [K03657; EC 5.6.2.4]
recJ (MMA231_01888): single-stranded-DNA-specific exonuclease [K07462; EC 3.1.-.-]
